Path2Models BMID000000141201: Alanine, aspartate and glutamate metabolism
Organism: Oscillibacter valericigenes (strain DSM 18026 / NBRC 101213 / Sjm18-20)
27 reactions and 56 genes.
The model assigns no subsystems; reactions are grouped by the KEGG pathway of their KEGG reaction, so a group may be only a fragment of its pathway. Arrows are two-way because the pipeline did not curate directions.

1. 5-phosphoribosylamine:diphosphate phospho-alpha-D-ribosyltransferase (glutamate-amidating), EC 2.4.2.14
   H2O + L-glutamine zwitterion + 5-phosphoribosyl diphosphate <-> diphosphate(3-) + 5-phosphonato-D-ribosylaminium(1-) + L-glutamate  (intracellular)
   Genes: OBV_06530 or MetaCyc_GJWX_670_MONOMER

2. hydrogen-carbonate:L-glutamine amido-ligase (ADP-forming, carbamate-phosphorylating), EC 6.3.5.5
   H2O + 2 ATP + L-glutamine zwitterion + bicarbonate <-> 2 H(+) + carbamoyl phosphate(2-) + 2 ADP + L-glutamate + phosphate  (intracellular)
   Genes: OBV_45790 or OBV_45800 or MetaCyc_GJWX_4650_MONOMER

3. carbamoyl-phosphate:L-aspartate carbamoyltransferase, EC 2.1.3.2
   H(+) + N-carbamoyl-L-aspartate(2-) + phosphate <-> carbamoyl phosphate(2-) + L-aspartate(1-)  (intracellular)
   Genes: OBV_06610 or OBV_06620 or MetaCyc_GJWX_678_MONOMER or MetaCyc_GJWX_2872_MONOMER or MetaCyc_GJWX_679_MONOMER

4. IMP:L-aspartate ligase (GDP-forming), EC 6.3.4.4
   H(+) + IMP(2-) + L-aspartate(1-) + GTP <-> 2 H(+) + GDP(2-) + N(6)-(1,2-dicarboxylatoethyl)-AMP(4-) + phosphate  (intracellular)
   Genes: OBV_37720 or MetaCyc_GJWX_3828_MONOMER

5. N6-(1,2-dicarboxyethyl)AMP AMP-lyase (fumarate-forming), EC 4.3.2.2
   AMP + fumarate(2-) <-> N(6)-(1,2-dicarboxylatoethyl)-AMP(4-)  (intracellular)
   Genes: OBV_37740 or MetaCyc_GJWX_3830_MONOMER

6. L-aspartate:ammonia ligase (AMP-forming), EC 6.3.1.1, 6.3.5.4
   H(+) + diphosphate(3-) + AMP + L-asparagine zwitterion <-> NH4(+) + ATP + L-aspartate(1-)  (intracellular)
   Genes: OBV_22420 or OBV_06080 or OBV_13220 or OBV_37750 or MetaCyc_GJWX_625_MONOMER or MetaCyc_GJWX_2279_MONOMER or MetaCyc_GJWX_3831_MONOMER

7. L-aspartate:L-glutamine amido-ligase (AMP-forming), EC 6.3.5.4
   H2O + ATP + L-glutamine zwitterion + L-aspartate(1-) <-> H(+) + diphosphate(3-) + AMP + L-asparagine zwitterion + L-glutamate  (intracellular)
   Genes: OBV_06080 or OBV_37750 or OBV_13220 or OBV_22420 or OBV_07570 or OBV_29400 or MetaCyc_GJWX_625_MONOMER or MetaCyc_GJWX_3831_MONOMER

8. L-Asparagine amidohydrolase, EC 3.5.1.1, 3.5.1.38, 3.5.5.4
   NH4(+) + L-aspartate(1-) <-> L-asparagine zwitterion + H2O  (intracellular)
   Genes: OBV_13220 or OBV_06080 or OBV_22420 or OBV_37750 or MetaCyc_GJWX_1348_MONOMER

9. L-Aspartate:2-oxoglutarate aminotransferase, EC 2.6.1.1
   oxaloacetate + L-glutamate <-> 2-oxoglutarate + L-aspartate(1-)  (intracellular)
   Genes: OBV_25710 or OBV_28150 or MetaCyc_GJWX_2465_MONOMER or MetaCyc_GJWX_2928_MONOMER or MetaCyc_GJWX_3582_MONOMER or MetaCyc_GJWX_4602_MONOMER

10. L-Glutamate:NADP+ oxidoreductase (transaminating), EC 1.4.1.13
   H(+) + 2-oxoglutarate + L-glutamine zwitterion + NADPH <-> NADP(+) + 2 L-glutamate  (intracellular)
   Genes: OBV_07570 or OBV_29400 or OBV_19700 or OBV_25710 or OBV_28150 or OBV_06080 or OBV_37750 or MetaCyc_GJWX_774_MONOMER or MetaCyc_GJWX_775_MONOMER or MetaCyc_GJWX_2984_MONOMER

11. L-glutamate:NAD+ oxidoreductase (transaminating), EC 1.4.1.14
   H(+) + NADH(2-) + 2-oxoglutarate + L-glutamine zwitterion <-> NAD(+) + 2 L-glutamate  (intracellular)
   Genes: OBV_07570 or OBV_29400 or OBV_19700 or OBV_25710 or OBV_28150 or OBV_06080 or OBV_37750

12. L-Glutamate:NADP+ oxidoreductase (deaminating), EC 1.4.1.13, 1.4.1.2, 1.4.1.3, 1.4.1.4
   H2O + NADP(+) + L-glutamate <-> H(+) + NH4(+) + 2-oxoglutarate + NADPH  (intracellular)
   Genes: OBV_19700 or OBV_07570 or OBV_25710 or OBV_28150 or OBV_29400 or MetaCyc_GJWX_774_MONOMER or MetaCyc_GJWX_775_MONOMER or MetaCyc_GJWX_2984_MONOMER

13. 4-aminobutanoate:2-oxoglutarate aminotransferase, EC 2.6.1.19
   4-oxobutanoate + L-glutamate <-> 4-aminobutanoate + 2-oxoglutarate  (intracellular)
   Genes: OBV_00810 or MetaCyc_GJWX_83_MONOMER

14. 4-aminobutyrate transaminase (pyruvate dependent), EC 2.6.1.-, 2.6.1.96
   4-oxobutanoate + L-alanine zwitterion <-> 4-aminobutanoate + pyruvate  (intracellular)
   Genes: OBV_00810

15. L-Alanine:2-oxoglutarate aminotransferase, EC 2.6.1.2
   pyruvate + L-glutamate <-> 2-oxoglutarate + L-alanine zwitterion  (intracellular)
   Genes: OBV_25710 or OBV_28150 or MetaCyc_GJWX_2465_MONOMER

16. L-glutamate:NAD+ oxidoreductase (deaminating), EC 1.4.1.2, 1.4.1.3, 1.4.1.4
   H2O + NAD(+) + L-glutamate <-> H(+) + NADH(2-) + NH4(+) + 2-oxoglutarate  (intracellular)
   Genes: OBV_19700 or OBV_07570 or OBV_25710 or OBV_28150 or OBV_29400 or MetaCyc_GJWX_2005_MONOMER

17. (S)-1-pyrroline-5-carboxylate:NAD+ oxidoreductase, EC 1.5.1.-, 1.5.1.12
   2 H2O + (S)-1-pyrroline-5-carboxylate + NAD(+) <-> H(+) + NADH(2-) + L-glutamate  (intracellular)
   Genes: OBV_41000

18. L-Glutamate:ammonia ligase (ADP-forming), EC 6.3.1.2
   H(+) + L-glutamine zwitterion + ADP + phosphate <-> NH4(+) + ATP + L-glutamate  (intracellular)
   Genes: OBV_07600 or OBV_37760 or OBV_38990 or MetaCyc_GJWX_777_MONOMER or MetaCyc_GJWX_3832_MONOMER

19. L-Glutamine amidohydrolase, EC 1.4.1.13, 1.4.7.1, 3.5.1.2, 3.5.1.38, 4.3.3.6, 6.3.5.4, 6.3.5.5
   H2O + L-glutamine zwitterion <-> NH4(+) + L-glutamate  (intracellular)
   Genes: OBV_38990 or OBV_07600 or OBV_37760 or MetaCyc_GJWX_625_MONOMER or MetaCyc_GJWX_774_MONOMER or MetaCyc_GJWX_775_MONOMER or MetaCyc_GJWX_2984_MONOMER or MetaCyc_GJWX_3831_MONOMER or MetaCyc_GJWX_3958_MONOMER or MetaCyc_GJWX_4650_MONOMER

20. (S)-1-pyrroline-5-carboxylate:NADP+ oxidoreductase, EC 1.5.1.12
   2 H2O + (S)-1-pyrroline-5-carboxylate + NADP(+) <-> H(+) + NADPH + L-glutamate  (intracellular)
   Genes: OBV_41000 or MetaCyc_GJWX_4159_MONOMER

21. L-glutamine:D-fructose-6-phosphate isomerase (deaminating), EC 2.6.1.16
   L-glutamine zwitterion + beta-D-fructofuranose 6-phosphate(2-) <-> 2-ammonio-2-deoxy-D-glucopyranose 6-phosphate(1-) + L-glutamate  (intracellular)
   Genes: OBV_19530 or OBV_02170 or OBV_29120 or MetaCyc_GJWX_1981_MONOMER

22. Carbon-dioxide:ammonia ligase (ADP-forming,carbamate-phosphorylating), EC 6.3.4.16
   3 H(+) + carbamoyl phosphate(2-) + 2 ADP + phosphate <-> CO(2) + NH4(+) + H2O + 2 ATP  (intracellular)
   Genes: OBV_28330

23. Succinate-semialdehyde:NAD+ oxidoreductase, EC 1.2.1.16, 1.2.1.24
   2 H(+) + NADH(2-) + succinate(2-) <-> 4-oxobutanoate + H2O + NAD(+)  (intracellular)
   Genes: MetaCyc_GJWX_4159_MONOMER

24. Succinate-semialdehyde:NADP+ oxidoreductase, EC 1.2.1.16, 1.2.1.79
   2 H(+) + succinate(2-) + NADPH <-> 4-oxobutanoate + H2O + NADP(+)  (intracellular)
   Genes: MetaCyc_GJWX_4159_MONOMER

25. aspartate racemase, EC 5.1.1.13
   D-aspartate(1-) <-> L-aspartate(1-)  (intracellular)
   Genes: OBV_38560 or MetaCyc_GJWX_3913_MONOMER

26. L-Citrulline:L-aspartate ligase (AMP-forming), EC 6.3.4.5
   H(+) + diphosphate(3-) + AMP + (N(omega)-L-arginino)succinate(1-) <-> L-citrulline zwitterion + ATP + L-aspartate(1-)  (intracellular)
   Genes: OBV_37630 or MetaCyc_GJWX_3819_MONOMER

27. 2-(Nomega-L-arginino)succinate arginine-lyase (fumarate-forming), EC 4.3.2.1
   L-argininium(1+) + fumarate(2-) <-> (N(omega)-L-arginino)succinate(1-)  (intracellular)
   Genes: OBV_37610 or MetaCyc_GJWX_3817_MONOMER